4 hydroxyphenylacetate catabolism in Salmonella enterica subsp. enterica serovar Typhimurium str. LT2
Subsystem of test_model (kaist-sbml/gem), a genome-scale metabolic model of Salmonella enterica subsp. enterica serovar Typhimurium str. LT2. It holds 9 reactions and 8 genes.

1. Flavin NAD P H reductase (FLAVNADR)
   H + Flavin-adenine-dinucleotide-oxidized + Nicotinamide-adenine-dinucleotide--reduced -> Flavin-adenine-dinucleotide-reduced + Nicotinamide-adenine-dinucleotide  (cytoplasm)
   Genes: hpaC [STM1098]

2. 4 hydroxyphenylacetate 3 monooxygenase FADH2 (4HOXPACMOF), EC 1.14.14.9
   Flavin-adenine-dinucleotide-reduced + 4-Hydroxyphenylacetate + O2 -> 3-4-Dihydroxyphenylacetate + H2O + Flavin-adenine-dinucleotide-oxidized  (cytoplasm)
   Genes: hpaB [STM1099]

3. 3 4 dihydroxyphenylacetate 2 3 dioxygenase (34DHPACDO), EC 1.13.11.15
   3-4-Dihydroxyphenylacetate + O2 -> H + 2-Hydroxy-5-carboxymethylmuconate-Semialdehyde  (cytoplasm)
   Genes: hpaD [STM1103]

4. 4 carboxy 2 hydroxymuconate 6 semialdehyde dehydrogenase (4C2HM6SADH)
   Nicotinamide-adenine-dinucleotide + 2-Hydroxy-5-carboxymethylmuconate-Semialdehyde + H2O -> 2 H + Nicotinamide-adenine-dinucleotide--reduced + 5-Carboxymethyl-2-hydroxymuconate  (cytoplasm)
   Genes: hpaE [STM1102]

5. 5 carboxymethyl 2 hydroxymuconate delta isomerase (5CM2HMUDI)
   5-Carboxymethyl-2-hydroxymuconate -> 5-Carboxy-2-oxohept-3-enedioate  (cytoplasm)
   Genes: hpaF [STM1104]

6. 5 carboxy 2 oxohept 3 enedioate decarboxylation (5C2O3EDDC)
   H + 5-Carboxy-2-oxohept-3-enedioate -> CO2 + 2-Hydroxyhepta-2-4-dienedioate  (cytoplasm)
   Genes: hpaG [STM1101]

7. 2hh24dd hydratase (2HH24DDH)
   H2O + 2-Hydroxyhepta-2-4-dienedioate -> 4-Hydroxy-2-ketopimelate  (cytoplasm)
   Genes: hpaH [STM1105]

8. 4h2kpi Lyase (4H2KPILY), EC 4.1.2.52
   4-Hydroxy-2-ketopimelate -> Succinic-semialdehyde + Pyruvate  (cytoplasm)
   Genes: hpaI [STM1106]

9. 4 hydroxyphenylacetate 3 monooxygenase nadh (4HOXPACMON), EC 1.14.14.9
   H + 4-Hydroxyphenylacetate + O2 + Nicotinamide-adenine-dinucleotide--reduced -> Nicotinamide-adenine-dinucleotide + 3-4-Dihydroxyphenylacetate + H2O  (cytoplasm)
   Genes: hpaC [STM1098] or hpaB [STM1099]